Starch and sucrose metabolism in Companilactobacillus farciminis KCTC 3681 = DSM 20184
Subsystem of Lactobacillus farciminis KCTC 3681 = DSM 20184 (Tjmoutinho/Lactobacillus), a genome-scale metabolic model of Companilactobacillus farciminis KCTC 3681 = DSM 20184. It holds 10 reactions and 16 genes.
The model file names no subsystems; reactions are grouped by the subsystem or pathway that their identifiers have in BiGG, VMH, KEGG or MetaCyc, so a group may be only a fragment of its pathway.

1. alpha,alpha-Trehalose:orthophosphate beta-D-glucosyltransferase (rxn01966_c), EC 2.4.1.64
   Phosphate + TRHL <-> D-Glucose + beta-D-Glucose 1-phosphate  (cytosol)
   Genes: (936140_._8_._peg_._1195 or 936140_._8_._peg_._325) and 936140_._8_._peg_._325

2. Maltose:phosphate 1-beta-D-glucosyltransferase (rxn01132_c), EC 2.4.1.8
   Phosphate + Maltose <-> D-Glucose + beta-D-Glucose 1-phosphate  (cytosol)
   Genes: (936140_._8_._peg_._1195 or 936140_._8_._peg_._325) and 936140_._8_._peg_._325

3. alpha,alpha-Trehalose-6-phosphate phosphoglucohydrolase (rxn00606_c), EC 3.2.1.122, 3.2.1.93
   H2O + Trehalose 6-phosphate <-> D-Glucose + D-glucose-6-phosphate  (cytosol)
   Genes: 936140_._8_._peg_._2185

4. Maltodextrin glucosidase (maltotriose) (rxn05746_c), EC 2.4.1.8, 3.2.1.20
   H2O + Amylotriose <-> D-Glucose + Maltose  (cytosol)
   Genes: 936140_._8_._peg_._1185 or 936140_._8_._peg_._1188 or 936140_._8_._peg_._2428 or 936140_._8_._peg_._2442

5. maltose glucohydrolase (rxn00022_c), EC 3.2.1.20
   H2O + Maltose -> 2 D-Glucose  (cytosol)
   Genes: 936140_._8_._peg_._1185 or 936140_._8_._peg_._1188 or 936140_._8_._peg_._2428 or 936140_._8_._peg_._2442

6. beta-D-Glucose 1-phosphate 1,6-phosphomutase (rxn01967_c), EC 5.4.2.6
   beta-D-Glucose 1-phosphate <-> beta-D-Glucose 6-phosphate  (cytosol)
   Genes: 936140_._8_._peg_._1196 or 936140_._8_._peg_._1196

7. cellobiose glucohydrolase (rxn00020_c), EC 3.2.1.21
   H2O + CELB -> 2 beta-D-Glucose  (cytosol)
   Genes: 936140_._8_._peg_._1788 or 936140_._8_._peg_._2435

8. 3-phospho-D-glyceroyl-phosphate:alpha-D-glucose-1-phosphate 6-phosphotransferase (rxn01215_c), EC 2.7.1.106
   H+ + Glucose-1-phosphate + 1,3-Bisphospho-D-glycerate <-> 3-Phosphoglycerate + alpha-D-glucose-1,6-biphosphate  (cytosol)
   Genes: 936140_._8_._peg_._123 or 936140_._8_._peg_._1464

9. Maltose-6'-phosphate 6-phosphoglucohydrolase (rxn00607_c), EC 3.2.1.122
   H2O + maltose-6-phosphate -> D-Glucose + D-glucose-6-phosphate  (cytosol)
   Genes: 936140_._8_._peg_._1238 or 936140_._8_._peg_._1241 or 936140_._8_._peg_._2424 or 936140_._8_._peg_._2433

10. cellobiose glucohydrolase (rxn00222_c), EC 3.2.1.21, 3.2.1.74
   H2O + CELB -> 2 D-Glucose  (cytosol)
   Genes: 936140_._8_._peg_._1788 or 936140_._8_._peg_._2435

Genes: 936140_._8_._peg_._1185, 936140_._8_._peg_._1188, 936140_._8_._peg_._2428, 936140_._8_._peg_._2442, 936140_._8_._peg_._1195, 936140_._8_._peg_._325, 936140_._8_._peg_._1788, 936140_._8_._peg_._2435, 936140_._8_._peg_._123, 936140_._8_._peg_._1464, 936140_._8_._peg_._1196, 936140_._8_._peg_._2185, 936140_._8_._peg_._1238, 936140_._8_._peg_._1241, 936140_._8_._peg_._2424, 936140_._8_._peg_._2433